Cardiolipin Biosynthesis CL(18:1(9Z)/18:1(9Z)/20:4(8Z,11Z,14Z,17Z)/22:0) (SMP0099379, PW100402)

Organism: Drosophila melanogaster
Category: Metabolic

Summary
Cardiolipin (CL) is an important component of the inner mitochondrial membrane where it constitutes about 20% of the total lipid composition. It is essential for the optimal function of numerous enzymes that are involved in mitochondrial energy metabolism (Wikipedia). Cardiolipin biosynthesis occurs mainly in the mitochondria, but there also exists an alternative synthesis route for CDP-diacylglycerol that takes place in the endoplasmic reticulum. This second route may supplement this pathway. All membrane-localized enzymes are coloured dark green in the image. First, dihydroxyacetone phosphate (or glycerone phosphate) from glycolysis is used by the cytosolic enzyme glycerol-3-phosphate dehydrogenase [NAD(+)] to synthesize sn-glycerol 3-phosphate. Second, the mitochondrial outer membrane enzyme glycerol-3-phosphate acyltransferase esterifies an acyl-group to the sn-1 position of sn-glycerol 3-phosphate to form 1-acyl-sn-glycerol 3-phosphate (lysophosphatidic acid or LPA). Third, the enzyme 1-acyl-sn-glycerol-3-phosphate acyltransferase converts LPA into phosphatidic acid (PA or 1,2-diacyl-sn-glycerol 3-phosphate) by esterifying an acyl-group to the sn-2 position of the glycerol backbone. PA is then transferred to the inner mitochondrial membrane to continue cardiolipin synthesis. Fourth, magnesium-dependent phosphatidate cytidylyltransferase catalyzes the conversion of PA into CDP-diacylglycerol. Fifth, CDP-diacylglycerol--glycerol-3-phosphate 3-phosphatidyltransferase synthesizes phosphatidylglycerophosphate (PGP). Sixth, phosphatidylglycerophosphatase and protein-tyrosine phosphatase dephosphorylates PGP to form phosphatidylglycerol (PG). Last, cardiolipin synthase catalyzes the synthesis of cardiolipin by transferring a phosphatidyl group from a second CDP-diacylglycerol to PG. It requires a divalent metal cation cofactor.

Reactions
1. NADH + Dihydroxyacetone phosphate + Hydrogen Ion => NAD + Glycerol 3-phosphate; catalyst: Glycerol-3-phosphate dehydrogenase [NAD(+)], cytoplasmic (Gpdh)
2. Oleoyl-CoA + Glycerol 3-phosphate => Coenzyme A + LPA(18:1(9Z)/0:0); catalyst: BcDNA.GH07066 (mino)
3. LPA(18:1(9Z)/0:0) + Oleoyl-CoA => Coenzyme A + PA(18:1(9Z)/18:1(9Z)); catalyst: 1-acyl-sn-glycerol-3-phosphate acyltransferase (Agpat1)
4. Transport: PA(18:1(9Z)/18:1(9Z)) [Mitochondrial Outer Membrane] => PA(18:1(9Z)/18:1(9Z)) [Mitochondrial Inner Membrane]
5. Cytidine triphosphate + PA(18:1(9Z)/18:1(9Z)) => CDP-DG(18:1(9Z)/18:1(9Z)) + Pyrophosphate; catalyst: Phosphatidate cytidylyltransferase (CdsA-RA); EC 2.7.7.41
6. CDP-DG(18:1(9Z)/18:1(9Z)) + Glycerol 3-phosphate => Cytidine monophosphate + PGP(18:1(9Z)/18:1(9Z)); catalyst: CDP-diacylglycerol--glycerol-3-phosphate 3-phosphatidyltransferase (PL D); EC 2.7.8.5
7. Water + PGP(18:1(9Z)/18:1(9Z)) => PG(18:1(9Z)/18:1(9Z)) + Phosphate; catalyst: Phosphatidylglycerophosphatase and protein-tyrosine phosphatase 1 (PTPMT1)
8. CDP-DG(20:4(8Z,11Z,14Z,17Z)/22:0) + PG(18:1(9Z)/18:1(9Z)) => Cytidine monophosphate + CL(18:1(9Z)/18:1(9Z)/20:4(8Z,11Z,14Z,17Z)/22:0); catalyst: Probable cardiolipin synthase (CMP-forming) (CLS)

Linked pathways
Glycolysis via Dihydroxyacetone phosphate

Proteins
Phosphatidate cytidylyltransferase (CdsA-RA, B6IDT4); BcDNA.GH07066 (mino, Q9Y137); 1-acyl-sn-glycerol-3-phosphate acyltransferase (Agpat1, Q9VYJ4); Glycerol-3-phosphate dehydrogenase [NAD(+)], cytoplasmic (Gpdh, Q9VML0); CDP-diacylglycerol--glycerol-3-phosphate 3-phosphatidyltransferase (PL D, Q9VE36); Phosphatidylglycerophosphatase and protein-tyrosine phosphatase 1 (PTPMT1, Q9VCI6); Probable cardiolipin synthase (CMP-forming) (CLS, Q9VBN4)

Metabolites
CDP-DG(18:1(9Z)/18:1(9Z)); CDP-DG(20:4(8Z,11Z,14Z,17Z)/22:0); CL(18:1(9Z)/18:1(9Z)/20:4(8Z,11Z,14Z,17Z)/22:0); Coenzyme A; Cytidine monophosphate; Cytidine triphosphate; Dihydroxyacetone phosphate; Glycerol 3-phosphate; Hydrogen Ion; LPA(18:1(9Z)/0:0); NAD; NADH; Oleoyl-CoA; PA(18:1(9Z)/18:1(9Z)); PG(18:1(9Z)/18:1(9Z)); PGP(18:1(9Z)/18:1(9Z)); Phosphate; Pyrophosphate; Water